D-Glutamine and D-glutamate metabolism in Streptococcus criceti
Subsystem of Streptococcus_criceti_MAG_01_testmultiplegenomes (TheMEMOLab/SalmonMicrobialGenomeAtlas_SMGA), a genome-scale metabolic model of Streptococcus criceti. It holds 3 reactions and 3 genes.
The model file names no subsystems; reactions are grouped by the subsystem or pathway that their identifiers have in BiGG, VMH, KEGG or MetaCyc, so a group may be only a fragment of its pathway.

1. glutamate racemase, EC 5.1.1.3
   L-Glutamate ⇌ D-Glutamate  (cytosol)
   Genes: Streptococcus_criceti_MAG_01__testmultiplegenomes.RAST.CDS.1061

2. UDP N acetylmuramoyl L alanine D glutamate ligaseADP forming, EC 6.3.2.9
   ATP + D-Glutamate + UDP-N-acetylmuramoyl-L-alanine → H+ + ADP + Phosphate + UDP-N-acetylmuramoyl-L-alanyl-D-glutamate  (cytosol)
   Genes: Streptococcus_criceti_MAG_01__testmultiplegenomes.RAST.CDS.730

3. UDP N acetylmuramate L alanine ligase ADP forming, EC 6.3.2.8
   ATP + L-Alanine + UDP-N-acetylmuramate → H+ + ADP + Phosphate + UDP-N-acetylmuramoyl-L-alanine  (cytosol)
   Genes: Streptococcus_criceti_MAG_01__testmultiplegenomes.RAST.CDS.963